Pathway: Carbon fixation pathways in prokaryotes - Enterobacter sp. SGAir0187
KEGG pathway lni00720
Organism: Enterobacter sp. SGAir0187 (Prokaryotes > Bacteria > Enterobacteria > Enterobacter)
The steps and any description are KEGG's general ones. This genome's genes are matched to them by orthology.
Class: Metabolism > Energy metabolism

Phosphate acetyltransferase-acetate kinase pathway, acetyl-CoA => acetate (module M00579, complete in this genome):
1. Acetyl-CoA <=> Acetyl phosphate. Acetyl-CoA + Orthophosphate <=> CoA + Acetyl phosphate (R00230, EC 2.3.1.8). Catalysed by phosphate acetyltransferase: CWR52_19500.
2. Acetyl phosphate <=> Acetate. ATP + Acetate <=> ADP + Acetyl phosphate (R00315, EC 2.7.2.1). Catalysed by acetate kinase: CWR52_19505.

Reductive citrate cycle (Arnon-Buchanan cycle) (module M00173, partly present):
1. Acetyl-CoA => Pyruvate. 2 Reduced ferredoxin + Acetyl-CoA + CO2 + 2 H+ <=> 2 Oxidized ferredoxin + Pyruvate + CoA (R01196, EC 1.2.7.1). Catalysed by pyruvate-ferredoxin/flavodoxin oxidoreductase: nifJ (CWR52_00195). Alternatively: Pyruvate + CoA + Oxidized flavodoxin <=> Acetyl-CoA + CO2 + Reduced flavodoxin (R10866, EC 1.2.8.1). Catalysed by pyruvate-ferredoxin/flavodoxin oxidoreductase: nifJ.
2. Pyruvate => Phosphoenolpyruvate. ATP + Pyruvate + H2O <=> AMP + Phosphoenolpyruvate + Orthophosphate (R00199, EC 2.7.9.2). Catalysed by pyruvate, water dikinase: CWR52_02900.
3. Phosphoenolpyruvate => Oxaloacetate. Orthophosphate + Oxaloacetate <=> H2O + Phosphoenolpyruvate + CO2 (R00345, EC 4.1.1.31). Catalysed by phosphoenolpyruvate carboxylase: CWR52_13215.
4. Oxaloacetate => (S)-Malate. (S)-Malate + NAD+ <=> Oxaloacetate + NADH + H+ (R00342, EC 1.1.1.37). Catalysed by malate dehydrogenase: CWR52_14935.
5. (S)-Malate <=> Fumarate. (S)-Malate <=> Fumarate + H2O (R01082, EC 4.2.1.2). Catalysed by fumarate hydratase D: fumD (CWR52_02660); fumarate hydratase, class I: CWR52_02355, CWR52_20835; fumarate hydratase, class II: fumC (CWR52_02350).
6. Fumarate <=> Succinate. Quinone + Succinate <=> Hydroquinone + Fumarate (R02164, EC 1.3.5.1). Catalysed by succinate dehydrogenase flavoprotein subunit: CWR52_05860; succinate dehydrogenase iron-sulfur subunit: CWR52_05855; succinate dehydrogenase cytochrome b subunit: CWR52_05870; succinate dehydrogenase membrane anchor subunit: CWR52_05865; succinate dehydrogenase flavoprotein subunit: CWR52_10495; succinate dehydrogenase iron-sulfur subunit: CWR52_10500; succinate dehydrogenase subunit C: frdC (CWR52_10505); succinate dehydrogenase subunit D: frdD (CWR52_10510). Alternatively: Succinate + NAD+ <=> Fumarate + NADH + H+ (R00402, EC 1.3.1.6). Catalysed by fumarate reductase (NADH): CWR52_20845.
7. Succinate => Succinyl-CoA. ATP + Succinate + CoA <=> ADP + Orthophosphate + Succinyl-CoA (R00405, EC 6.2.1.5). Catalysed by succinyl-CoA synthetase alpha subunit: sucD (CWR52_05835); succinyl-CoA synthetase beta subunit: CWR52_05840.
8. Succinyl-CoA => 2-Oxoglutarate. Reaction R01197. No gene is listed for this step.
9. 2-Oxoglutarate => Isocitrate. Isocitrate + NADP+ <=> 2-Oxoglutarate + CO2 + NADPH + H+ (R00267, EC 1.1.1.42). Catalysed by isocitrate dehydrogenase: CWR52_03395.
10. Isocitrate => cis-Aconitate. Isocitrate <=> cis-Aconitate + H2O (R01900, EC 4.2.1.3). Catalysed by aconitate hydratase: acnA (CWR52_22540); aconitate hydratase 2 / 2-methylisocitrate dehydratase: acnB (CWR52_00525), acnB (CWR52_08405).
11. cis-Aconitate => Citrate. Citrate <=> cis-Aconitate + H2O (R01325, EC 4.2.1.3). Catalysed by aconitate hydratase: acnA; aconitate hydratase 2 / 2-methylisocitrate dehydratase: acnB.
12. Citrate => (3S)-Citryl-CoA. Reaction R01322. No gene is listed for this step.
13. (3S)-Citryl-CoA => Oxaloacetate + Acetyl-CoA. Reaction R00354. No gene is listed for this step.

Further reactions:
- Acetyl-CoA => Malonyl-CoA. ATP + Acetyl-CoA + HCO3- <=> ADP + Orthophosphate + Malonyl-CoA (R00742, EC 6.4.1.2). Catalysed by acetyl-CoA carboxylase, biotin carboxylase subunit: accC (CWR52_14810); acetyl-CoA carboxylase carboxyl transferase subunit alpha: accA (CWR52_08045); acetyl-CoA carboxylase carboxyl transferase subunit beta: accD (CWR52_19380); acetyl-CoA carboxylase biotin carboxyl carrier protein: CWR52_14815.
- Acetoacetyl-CoA => Acetyl-CoA. 2 Acetyl-CoA <=> CoA + Acetoacetyl-CoA (R00238, EC 2.3.1.9). Catalysed by acetyl-CoA C-acetyltransferase: CWR52_02960, CWR52_16855.
- CO2 => Formate. CO2 + Hydrogen <=> Formate (R12754, EC 1.17.98.5). Catalysed by formate dehydrogenase (hydrogenase) / hydrogen-dependent carbon dioxide reductase: CWR52_02775, CWR52_10810.
- 10-Formyltetrahydrofolate => 5,10-Methenyltetrahydrofolate. 5,10-Methenyltetrahydrofolate + H2O <=> 10-Formyltetrahydrofolate + H+ (R01655, EC 3.5.4.9). Catalysed by methylenetetrahydrofolate dehydrogenase (NADP+) / methenyltetrahydrofolate cyclohydrolase: folD (CWR52_06825).
- 5,10-Methenyltetrahydrofolate => 5,10-Methylenetetrahydrofolate. 5,10-Methylenetetrahydrofolate + NADP+ <=> 5,10-Methenyltetrahydrofolate + NADPH (R01220, EC 1.5.1.5). Catalysed by methylenetetrahydrofolate dehydrogenase (NADP+) / methenyltetrahydrofolate cyclohydrolase: folD.
- 5,10-Methylenetetrahydrofolate => 5-Methyltetrahydrofolate. 5-Methyltetrahydrofolate + NAD+ <=> 5,10-Methylenetetrahydrofolate + NADH + H+ (R07168, EC 1.5.1.54). Catalysed by methylenetetrahydrofolate reductase (NADH): CWR52_13160.
- Acetate => Acetyl-CoA. ATP + Acetate + CoA <=> AMP + Diphosphate + Acetyl-CoA (R00235, EC 6.2.1.1). Catalysed by acetyl-CoA synthetase: acs (CWR52_10835).

Modules complete in this genome:
- Phosphate acetyltransferase-acetate kinase pathway, acetyl-CoA => acetate (M00579)
